83554.74 (emmamglass/PATHGENN): genome-scale metabolic model of Chlamydia psittaci
File 83554.74.sbml in the GitHub repository emmamglass/PATHGENN.

The model has 608 reactions, 685 metabolites and 273 genes. Metabolites by compartment: cytosol 635, extracellular 50.
The model file names no subsystems; reactions are grouped by the subsystem or pathway that their identifiers have in BiGG, VMH, KEGG or MetaCyc, so a group may be only a fragment of its pathway.

Subsystems (reactions, genes):
- Reactions with no subsystem: 77, 37
- Exchange and demand reactions: 51, 0
- Purine metabolism: 48, 30
- Transport: 43, 0
- Fatty acid biosynthesis: 38, 10
- Pyrimidine metabolism: 35, 22
- Glycolysis / Gluconeogenesis: 18, 16
- Porphyrin and chlorophyll metabolism: 14, 14
- Cysteine and methionine metabolism: 12, 5
- Lipopolysaccharide biosynthesis: 11, 10
- Phenylalanine, tyrosine and tryptophan biosynthesis: 11, 10
- Folate biosynthesis: 11, 5
- Terpenoid backbone biosynthesis: 10, 9
- Ubiquinone and other terpenoid-quinone biosynthesis: 10, 10
- Lysine biosynthesis: 10, 8
- One carbon pool by folate: 10, 5
- Pentose phosphate pathway: 9, 9
- Arginine and proline metabolism: 9, 6
- Nicotinate and nicotinamide metabolism: 9, 5
- Riboflavin metabolism: 9, 7
- Citrate cycle (TCA cycle): 7, 10
- Amino sugar and nucleotide sugar metabolism: 7, 6
- Glycine, serine and threonine metabolism: 7, 8
- Fructose and mannose metabolism: 6, 7
- Glycerophospholipid metabolism: 6, 9
- Fatty acid elongation: 6, 1
- Valine, leucine and isoleucine degradation: 6, 3
- Peptidoglycan biosynthesis: 5, 4
- Thiamine metabolism: 5, 4
- Biotin metabolism: 5, 4
- Pantothenate and CoA biosynthesis: 5, 4
- Chlorocyclohexane and chlorobenzene degradation: 5, 2
- Phenylalanine metabolism: 4, 6
- Galactose metabolism: 4, 1
- Sulfur metabolism: 4, 2
- Alanine, aspartate and glutamate metabolism: 3, 2
- Glycerolipid metabolism: 3, 2
- Lipoic acid metabolism: 3, 3
- Monoterpenoid biosynthesis: 3, 1
- Drug metabolism - other enzymes: 3, 4
- Selenocompound metabolism: 3, 6
- Methane metabolism: 3, 3
- Chloroalkane and chloroalkene degradation: 3, 1
- D-Glutamine and D-glutamate metabolism: 2, 2
- Tryptophan metabolism: 2, 2
- Starch and sucrose metabolism: 2, 3
- Sphingolipid metabolism: 2, 2
- Aminobenzoate degradation: 2, 3
- Phenylpropanoid biosynthesis: 2, 1
- Pyruvate metabolism: 2, 3
- Carbon fixation in photosynthetic organisms: 2, 2
- Valine, leucine and isoleucine biosynthesis: 2, 1
- Aminoacyl-tRNA biosynthesis: 2, 3
- Glutathione metabolism: 2, 2
- Glyoxylate and dicarboxylate metabolism: 2, 2
- Vitamin B6 metabolism: 2, 1
- Toluene degradation: 2, 1
- molybdenum cofactor biosynthesis: 2, 3
- superpathway of cytosolic glycolysis (plants), pyruvate dehydrogenase and TCA cycle: 1, 4
- Biosynthesis of unsaturated fatty acids: 1, 2
- pyruvate fermentation to acetate and lactate I: 1, 4
- Limonene and pinene degradation: 1, 1
- Kdo transfer to lipid IVA III (Chlamydia): 1, 1
- Benzoate degradation: 1, 1
- Fatty Acid Degradation: 1, 1
- Styrene degradation: 1, 1
- cyanate degradation: 1, 1
- Biosynthesis of ansamycins: 1, 1
- Steroid degradation: 1, 1
- C5-Branched dibasic acid metabolism: 1, 2
- Steroid hormone biosynthesis: 1, 1
- glycerol degradation V: 1, 1
- superpathway of (Kdo)2-lipid A biosynthesis: 1, 1
- hydrogen production I: 1, 0
- nitrogen fixation I (ferredoxin): 1, 0
- assimilatory sulfate reduction II: 1, 0
- nitrite-dependent anaerobic methane oxidation: 1, 0
- Pentose and glucuronate interconversions: 1, 0
- nitrogen fixation II (flavodoxin): 1, 0
- superpathway of phospholipid biosynthesis I (bacteria): 1, 0
- formaldehyde assimilation I (serine pathway): 1, 0
- nitrate reduction I (denitrification): 1, 0
- L-methionine biosynthesis IV (archaea): 1, 0
- L-lysine biosynthesis I: 1, 0
- iron reduction and absorption: 1, 0

Biomass reaction Biomass Reaction: 0.4 Protein biosynthesis + 0.15 RNA transcription + 0.05 DNA replication + 0.05 Lipid + 0.2 Cofactor Pool + 20 H2O + 20 ATP => Biomass + 20 ADP + 20 Phosphate